LF_bin_16_pep (JianfengLiu1/Biohydrogen_GEMs_iMeta): Butanoate metabolism
Organism: an organism or community that the file does not name
4 reactions and 1 gene.
The model file names no subsystems; reactions are grouped by the subsystem or pathway that their identifiers have in BiGG, VMH, KEGG or MetaCyc, so a group may be only a fragment of its pathway.

reaction | equation | compartment | EC | gene rule | PMID
ACTD_1 | Diacetyl + NADH + H+ => R Acetoin + NAD+ | cytosol | - | LF_bin_16_GM000778 | -
ARSR | R Acetoin <=> S-acetoin | cytosol | - | - | -
HCO3E: HCO3 equilibration reaction | CO2 + H2O <=> H+ + Bicarbonate | cytosol | 4.2.1.1 | none (spontaneous) | -
SAOR | Diacetyl + NADH + H+ => S-acetoin + NAD+ | cytosol | - | LF_bin_16_GM000778 | -